Path2Models BMID000000142050: Isoquinoline alkaloid biosynthesis
Organism: Corynebacterium diphtheriae (strain 241)
2 reactions and 3 genes.
The model assigns no subsystems; reactions are grouped by the KEGG pathway of their KEGG reaction, so a group may be only a fragment of its pathway. Arrows are two-way because the pipeline did not curate directions.

- 2-oxoglutarate + L-tyrosine zwitterion <-> 3-(4-hydroxyphenyl)pyruvate + L-glutamate in the intracellular. L-tyrosine:2-oxoglutarate aminotransferase (EC 2.6.1.1, 2.6.1.5, 2.6.1.57, 2.6.1.9), encoded by CD241_0176 or CD241_1503 or CD241_1614.
- H(+) + H2O + dioxygen + L-tyrosine zwitterion <-> H(+) + NH4(+) + 3-(4-hydroxyphenyl)pyruvate + hydrogen peroxide in the intracellular. L-Tyrosine:oxygen oxidoreductase (deaminating) (EC 1.4.3.2), encoded by CD241_0176 or CD241_1503 or CD241_1614.

Genes: CD241_0176, CD241_1503, CD241_1614